Pathway: Pantothenate and CoA biosynthesis - Brucella canis RM6/66
KEGG pathway bcar00770
Organism: Brucella canis RM6/66 (Prokaryotes > Bacteria > Alphaproteobacteria > Brucella)
Genes are placed on KEGG's reference pathway by orthology. The organism may not use every step.
Class: Metabolism > Metabolism of cofactors and vitamins

[Coenzyme A biosynthesis, pantothenate => CoA (module M00120, complete in this genome)]
1. Pantothenate => D-4'-Phosphopantothenate. ATP + Pantothenate <=> ADP + D-4'-Phosphopantothenate (R03018, EC 2.7.1.33). Catalysed by type I pantothenate kinase: coaA (DK60_22).
2. D-4'-Phosphopantothenate => (R)-4'-Phosphopantothenoyl-L-cysteine. CTP + D-4'-Phosphopantothenate + L-Cysteine <=> CMP + Diphosphate + (R)-4'-Phosphopantothenoyl-L-cysteine (R04231, EC 6.3.2.5). Catalysed by phosphopantothenoylcysteine decarboxylase / phosphopantothenate---cysteine ligase: coaBC (DK60_2746).
3. (R)-4'-Phosphopantothenoyl-L-cysteine => Pantetheine 4'-phosphate. (R)-4'-Phosphopantothenoyl-L-cysteine <=> Pantetheine 4'-phosphate + CO2 (R03269, EC 4.1.1.36). Catalysed by phosphopantothenoylcysteine decarboxylase / phosphopantothenate---cysteine ligase: coaBC.
4. Pantetheine 4'-phosphate <=> Dephospho-CoA. ATP + Pantetheine 4'-phosphate <=> Diphosphate + Dephospho-CoA (R03035, EC 2.7.7.3). Catalysed by pantetheine-phosphate adenylyltransferase: coaD (DK60_1149).
5. Dephospho-CoA => CoA. ATP + Dephospho-CoA <=> ADP + CoA (R00130, EC 2.7.1.24). Catalysed by dephospho-CoA kinase: coaE (DK60_4).

[Pyrimidine degradation, uracil => beta-alanine, thymine => 3-aminoisobutanoate (module M00046, complete in this genome)]
1. Uracil <=> 5,6-Dihydrouracil. 5,6-Dihydrouracil + NAD+ <=> Uracil + NADH + H+ (R00977, EC 1.3.1.1). Catalysed by dihydropyrimidine dehydrogenase (NAD+) subunit PreT: DK60_382; dihydropyrimidine dehydrogenase (NAD+) subunit PreA: DK60_381.
2. 5,6-Dihydrouracil => 3-Ureidopropionate. 5,6-Dihydrouracil + H2O <=> 3-Ureidopropionate (R02269, EC 3.5.2.2). Catalysed by dihydropyrimidinase: hydA (DK60_377).
3. 3-Ureidopropionate => beta-Alanine. 3-Ureidopropionate + H2O <=> beta-Alanine + CO2 + Ammonia (R00905, EC 3.5.1.6). Catalysed by beta-ureidopropionase / N-carbamoyl-L-amino-acid hydrolase: DK60_378.
4. New starting compound: Thymine => (R)-5,6-Dihydrothymine. (R)-5,6-Dihydrothymine + NAD+ <=> Thymine + NADH + H+ (R11026, EC 1.3.1.1). Catalysed by dihydropyrimidine dehydrogenase (NAD+) subunit PreT: DK60_382; dihydropyrimidine dehydrogenase (NAD+) subunit PreA: DK60_381.
5. (R)-5,6-Dihydrothymine => (R)-3-Ureidoisobutyrate. (R)-5,6-Dihydrothymine + H2O <=> (R)-3-Ureidoisobutyrate (R03055, EC 3.5.2.2). Catalysed by dihydropyrimidinase: hydA.
6. (R)-3-Ureidoisobutyrate => (R)-3-Amino-2-methylpropanoate. (R)-3-Ureidoisobutyrate + H2O <=> (R)-3-Amino-2-methylpropanoate + CO2 + Ammonia (R04666, EC 3.5.1.6). Catalysed by beta-ureidopropionase / N-carbamoyl-L-amino-acid hydrolase: DK60_378.

[Pantothenate biosynthesis, valine/L-aspartate => pantothenate (module M00119, partly present)]
1. L-Valine <=> 3-Methyl-2-oxobutanoic acid. L-Valine + 2-Oxoglutarate <=> 3-Methyl-2-oxobutanoic acid + L-Glutamate (R01214, EC 2.6.1.42). Catalysed by branched-chain amino acid aminotransferase: DK60_2372.
2. 3-Methyl-2-oxobutanoic acid => 2-Dehydropantoate. 5,10-Methylenetetrahydrofolate + 3-Methyl-2-oxobutanoic acid + H2O <=> Tetrahydrofolate + 2-Dehydropantoate (R01226, EC 2.1.2.11). Catalysed by 3-methyl-2-oxobutanoate hydroxymethyltransferase: panB (DK60_425).
3. 2-Dehydropantoate <=> (R)-Pantoate. Reaction R02472. No gene is listed for this step.
4. New starting compound: L-Aspartate => beta-Alanine. Reaction R00489. No gene is listed for this step.
5. (R)-Pantoate + beta-Alanine => Pantothenate. ATP + (R)-Pantoate + beta-Alanine <=> AMP + Diphosphate + Pantothenate (R02473, EC 6.3.2.1). Catalysed by pantoate--beta-alanine ligase: panC (DK60_424).

[Further reactions]
  3-Aminopropanal => beta-Alanine. 3-Aminopropanal + NAD+ + H2O <=> beta-Alanine + NADH + H+ (R00904, EC 1.2.1.3). Catalysed by aldehyde dehydrogenase (NAD+): aldA (DK60_2376), DK60_2702.
  Pantetheine 4'-phosphate <=> Dephospho-CoA. Dephospho-CoA + H2O <=> Pantetheine 4'-phosphate + AMP (R03036, EC 3.6.1.9). Catalysed by nucleoside triphosphate diphosphatase: DK60_1118.
  CoA + Apo-[acyl-carrier protein] => Acyl-carrier protein + Adenosine 3',5'-bisphosphate. CoA + Apo-[acyl-carrier protein] <=> Adenosine 3',5'-bisphosphate + Acyl-carrier protein (R01625, EC 2.7.8.7). Catalysed by holo-[acyl-carrier protein] synthase: acpS (DK60_731).
  Pyruvate => (S)-2-Acetolactate. (S)-2-Acetolactate + CO2 <=> 2 Pyruvate (R00226, EC 2.2.1.6). Catalysed by acetolactate synthase I/II/III large subunit: DK60_2635, ilvB (DK60_1422); acetolactate synthase I/III small subunit: ilvN (DK60_1421).
  (S)-2-Acetolactate => (R)-2,3-Dihydroxy-3-methylbutanoate. (R)-2,3-Dihydroxy-3-methylbutanoate + NADP+ <=> (S)-2-Acetolactate + NADPH + H+ (R04439, EC 1.1.1.86). Catalysed by ketol-acid reductoisomerase: ilvC (DK60_1415).
  (R)-2,3-Dihydroxy-3-methylbutanoate => 3-Methyl-2-oxobutanoic acid. (R)-2,3-Dihydroxy-3-methylbutanoate <=> 3-Methyl-2-oxobutanoic acid + H2O (R04441, EC 4.2.1.9). Catalysed by dihydroxy-acid dehydratase: ilvD (DK60_207).
  Pantetheine => Pantetheine 4'-phosphate. ATP + Pantetheine <=> ADP + Pantetheine 4'-phosphate (R02971, EC 2.7.1.33). Catalysed by type I pantothenate kinase: coaA.
  N-((R)-Pantothenoyl)-L-cysteine => (R)-4'-Phosphopantothenoyl-L-cysteine. ATP + N-((R)-Pantothenoyl)-L-cysteine <=> ADP + (R)-4'-Phosphopantothenoyl-L-cysteine (R04391, EC 2.7.1.33). Catalysed by type I pantothenate kinase: coaA.

[Modules complete in this genome]
  Valine/isoleucine biosynthesis, pyruvate => valine / 2-oxobutanoate => isoleucine (M00019)
  Pyrimidine degradation, uracil => beta-alanine, thymine => 3-aminoisobutanoate (M00046)
  Coenzyme A biosynthesis, pantothenate => CoA (M00120)
